SRR9220742.asm1 (Gibbons-Lab/2021_microbiome_course_data): Methylglyoxal Metabolism
Organism: an organism or community that the file does not name
4 reactions and 6 genes.
The model file names no subsystems; reactions are grouped by the subsystem or pathway that their identifiers have in BiGG, VMH, KEGG or MetaCyc, so a group may be only a fragment of its pathway.

reaction | equation | compartment | EC | gene rule | PMID
Methylglyoxal synthase | Dihydroxyacetone phosphate => Methylglyoxal + Phosphate | cytosol | 4.2.3.3 | k141_19_105 (can also be spontaneous) | -
Aldose reductase (methylglyoxal) | H+ + Methylglyoxal + NADPH => Acetol cytosol + NADP+ | cytosol | 1.1.1.- | k141_19_249 or k141_22_5 or k141_23_412 or k141_23_45 | -
D-Lactaldehyde:NAD+ 1-oxidoreductase | H+ + Methylglyoxal + NADH => D-Lactaldehyde + NAD+ | cytosol | 1.1.1.78, 1.1.1.79 | k141_22_5 | -
Lacaldehyde reductase (R-propane-1,2-diol forming) | H+ + D-Lactaldehyde + NADH <=> (R)-Propane-1,2-diol + NAD+ | cytosol | 1.1.1.77 | k141_19_68 or k141_22_5 | -

Genes: k141_19_249, k141_22_5, k141_23_412, k141_23_45, k141_19_68, k141_19_105